A KEGG organism pathway
Organism: Limnohabitans sp. MORI2 (Prokaryotes > Bacteria > Betaproteobacteria > Limnohabitans)
Projected from a reference pathway through KEGG orthologs, so not all of it need apply to this organism.
Only part of this genome's gene assignments is listed here.

Reactions:
- dTDP-glucose => dTDP-4-oxo-6-deoxy-D-glucose. dTDP-glucose <=> dTDP-4-oxo-6-deoxy-D-glucose + H2O (R06513, EC 4.2.1.46). Catalysed by dTDP-glucose 4,6-dehydratase: rmlB (LMORI2_02810).

Name of this pathway: Polyketide sugar unit biosynthesis - Limnohabitans sp. MORI2
KEGG pathway limm00523
Class: Metabolism > Metabolism of terpenoids and polyketides

Modules complete in this genome:
- dTDP-L-Rha biosynthesis, Glc-1P => dTDP-L-Rha (M00793)
